Organism: Homo sapiens
Category: Metabolite Pathway / Metabolic

Reactions and transport:
1. NADH + Dihydroxyacetone phosphate + Hydrogen Ion => NAD + Glycerol 3-phosphate; enzyme: Glycerol-3-phosphate dehydrogenase [NAD(+)], cytoplasmic (GPD1)
2. Osbondoyl-CoA + Glycerol 3-phosphate => Coenzyme A + LPA(22:5(4Z,7Z,10Z,13Z,16Z)/0:0); enzyme: Glycerol-3-phosphate acyltransferase 1, mitochondrial (GPAM)
3. Eicosanoyl-CoA + LPA(22:5(4Z,7Z,10Z,13Z,16Z)/0:0) => Coenzyme A + PA(22:5(4Z,7Z,10Z,13Z,16Z)/20:0); enzyme: 1-acyl-sn-glycerol-3-phosphate acyltransferase alpha (AGPAT1)
4. Water + PA(22:5(4Z,7Z,10Z,13Z,16Z)/20:0) => Phosphate + DG(22:5(4Z,7Z,10Z,13Z,16Z)/20:0/0:0); enzyme: Phosphatidate phosphatase LPIN1 (LPIN1)
5. Eicosapentaenoyl-CoA + DG(22:5(4Z,7Z,10Z,13Z,16Z)/20:0/0:0) => Coenzyme A + TG(22:5(4Z,7Z,10Z,13Z,16Z)/20:0/20:5(5Z,8Z,11Z,14Z,17Z)); enzyme: Diacylglycerol O-acyltransferase 1 (DGAT1)

Linked pathways:
Glycolysis via Dihydroxyacetone phosphate

Proteins:
Glycerol-3-phosphate acyltransferase 1, mitochondrial (GPAM, Q9HCL2); Glycerol-3-phosphate dehydrogenase [NAD(+)], cytoplasmic (GPD1, P21695); 1-acyl-sn-glycerol-3-phosphate acyltransferase alpha (AGPAT1, Q99943); Diacylglycerol O-acyltransferase 1 (DGAT1, O75907); Phosphatidate phosphatase LPIN1 (LPIN1, Q14693)

Metabolites:
Coenzyme A; DG(22:5(4Z,7Z,10Z,13Z,16Z)/20:0/0:0); Dihydroxyacetone phosphate; Eicosanoyl-CoA; Eicosapentaenoyl-CoA; Glycerol 3-phosphate; Hydrogen Ion; LPA(22:5(4Z,7Z,10Z,13Z,16Z)/0:0); NAD; NADH; Osbondoyl-CoA; PA(22:5(4Z,7Z,10Z,13Z,16Z)/20:0); Phosphate; TG(22:5(4Z,7Z,10Z,13Z,16Z)/20:0/20:5(5Z,8Z,11Z,14Z,17Z)); Water

Summary:
A triglyceride (TG, triacylglycerol, TAG, or triacylglyceride) is an ester derived from glycerol and three fatty acids. Triglycerides are the main constituents of body fat in humans and other animals, as well as vegetable fat. They are also present in the blood to enable the bidirectional transference of adipose fat and blood glucose from the liver, and are a major component of human skin oils. (Wikipedia) De novo biosynthesis of triglycerides is also known as the phosphatidic acid pathway, and it is mainly associated with the liver and adipose tissue. All membrane-localized enzymes are coloured dark green in the image. First, dihydroxyacetone phosphate (or glycerone phosphate) from glycolysis is used by the cytosolic enzyme glycerol-3-phosphate dehydrogenase [NAD(+)] to synthesize sn-glycerol 3-phosphate. Second, the mitochondrial outer membrane enzyme glycerol-3-phosphate acyltransferase esterifies an acyl-group to the sn-1 position of sn-glycerol 3-phosphate to form 1-acyl-sn-glycerol 3-phosphate (lysophosphatidic acid or LPA). The next three steps are localized to the endoplasmic reticulum membrane. The enzyme 1-acyl-sn-glycerol-3-phosphate acyltransferase converts LPA into phosphatidic acid (1,2-diacyl-sn-glycerol 3-phosphate) by esterifying an acyl-group to the sn-2 position of the glycerol backbone. Next, magnesium-dependent phosphatidate phosphatase catalyzes the conversion of phosphatidic acid into diacylglycerol. Last, the enzyme diacylglycerol O-acyltransferase synthesizes triacylglycerol from diacylglycerol and a fatty acyl-CoA.

References:
PMID 18238778, PMID 21873652, PMID 16214399, PMID 8944226, PMID 24549054, PMID 7772607, PMID 14702039, PMID 17974005

Pathway: De Novo Triacylglycerol Biosynthesis TG(22:5(4Z,7Z,10Z,13Z,16Z)/20:0/20:5(5Z,8Z,11Z,14Z,17Z)) (SMP0025468, PW026343)